One subsystem of 511145.12.PATRIC.KEGGprot.bhi (csbl/cdifficile_diet_interactions), a genome-scale metabolic model of an organism or community that the file does not name: 12 reactions and 11 genes.
The model file names no subsystems; reactions are grouped by the subsystem or pathway that their identifiers have in BiGG, VMH, KEGG or MetaCyc, so a group may be only a fragment of its pathway.
Gene identifiers with a prefix, such as ecf:ECH74115_4205, appear to be sequence matches in KEGG and can belong to other species.

- 5-Formyltetrahydrofolate + ATP -> 5-10-Methenyltetrahydrofolate + ADP + Phosphate in the cytosol. 5-Formyltetrahydrofolate Cyclo-Ligase (EC 6.3.3.2), encoded by ecf:ECH74115_4205 or lpil:LIP_0154 or thef:E1B22_06155.
- H+ + 10-Formyltetrahydrofolate <-> H2O + 5-10-Methenyltetrahydrofolate in the cytosol. Methenyltetrahydrofolate Cyclohydrolase (EC 3.5.4.9), encoded by eco:b0529.
- NADPH + 5-10-Methenyltetrahydrofolate <-> NADP + 5-10-Methylenetetrahydrofolate in the cytosol. Methylenetetrahydrofolate Dehydrogenase (Nadp+) (EC 1.5.1.5), encoded by eco:b0529.
- NADH + H+ + 5-10-Methylenetetrahydrofolate <-> NAD + 5-Methyltetrahydrofolate in the cytosol. 5-Methyltetrahydrofolate:Nad+ Oxidoreductase (EC 1.5.1.20), encoded by eco:b3941 or bbar:RHAL1_02630.
- NADPH + H+ + 5-10-Methylenetetrahydrofolate <-> NADP + 5-Methyltetrahydrofolate in the cytosol. 5,10-methylenetetrahydrofolate reductase (FADH)-(NADP) (EC 1.5.1.20), encoded by eco:b3941 or bbar:RHAL1_02630.
- H+ + 5-Formyltetrahydrofolate -> H2O + 5-10-Methenyltetrahydrofolate in the cytosol. RXN-6321 (EC 2.1.2.10), encoded by msd:MYSTI_06963 or eco:b2905.
- NADH + H+ + Dihydrofolate <-> NAD + Tetrahydrofolate in the cytosol. 5,6,7,8-Tetrahydrofolate:NAD+ oxidoreductase (EC 1.5.1.3), encoded by eco:b1606 or eok:G2583_0050 or this:HZT40_08735.
- NADP + Tetrahydrofolate <-> NADPH + H+ + Dihydrofolate in the cytosol. 5,6,7,8-tetrahydrofolate:NADP+ oxidoreductase (EC 1.5.1.3), encoded by eco:b1606 or eok:G2583_0050 or this:HZT40_08735.
- NAD + Dihydrofolate <-> NADH + H+ + Folate in the cytosol. Dihydrofolate:NAD+ oxidoreductase (EC 1.5.1.3), encoded by eok:G2583_0050 or this:HZT40_08735.
- Folate + 2 NADPH + 2 H+ <-> 2 NADP + Tetrahydrofolate in the cytosol. 5,6,7,8-Tetrahydrofolate:Nadp+ Oxidoreductase (EC 1.5.1.3), encoded by eok:G2583_0050 or this:HZT40_08735.
- 2 NAD + Tetrahydrofolate <-> 2 NADH + 2 H+ + Folate in the cytosol. 5,6,7,8-Tetrahydrofolate:NAD+ oxidoreductase (EC 1.5.1.3), encoded by eok:G2583_0050 or this:HZT40_08735.
- NADP + Dihydrofolate <-> NADPH + H+ + Folate in the cytosol. Dihydrofolate:NADP+ oxidoreductase (EC 1.5.1.3), encoded by eok:G2583_0050 or this:HZT40_08735.

Genes: ecf:ECH74115_4205, lpil:LIP_0154, thef:E1B22_06155, eco:b0529, eco:b1606, eok:G2583_0050, this:HZT40_08735, msd:MYSTI_06963, eco:b2905, eco:b3941, bbar:RHAL1_02630

Subsystem: One carbon pool by folate